Glutamate metabolism in Acinetobacter baumannii MDR TJ
Subsystem of AGORA2 Acinetobacter baumannii MDR TJ, a genome-scale metabolic model of Acinetobacter baumannii MDR TJ, version 2.01. It holds 10 reactions and 13 genes.

1. glutamate racemase, EC 5.1.1.3
   D-Glutamate <=> L-glutamate  (cytosol)
   Genes: 889738.3.329.peg or 889738.3.3576.peg
   MetaNetX MNXR31606

2. L-Alanine Transaminase, EC 2.6.1.2
   2-Oxoglutarate + L-alanine <=> L-glutamate + Pyruvate  (cytosol)
   Genes: 889738.3.1154.peg or 889738.3.2415.peg
   Rhea 19456; KEGG R00258; MetaNetX MNXR95698

3. Glutamine Synthetase, EC 6.3.1.2
   ATP + L-glutamate + Ammonium => ADP + L-glutamine + proton + hydrogenphosphate  (cytosol)
   Genes: 889738.3.1385_18.peg
   Rhea 16172; KEGG R00253; MetaNetX MNXR100024

4. glutaminase, EC 1.4.1.13, 1.4.7.1, 3.5.1.2, 3.5.1.38, 4.3.3.6, 6.3.4.2, 6.3.5.2, 6.3.5.4, 6.3.5.5
   L-glutamine + Water => L-glutamate + Ammonium  (cytosol)
   Genes: 889738.3.3049.peg
   Rhea 15892; KEGG R00256; MetaNetX MNXR100030

5. glutamate dehydrogenase (NADP), EC 1.4.1.4
   L-glutamate + Water + Nicotinamide adenine dinucleotide phosphate <=> 2-Oxoglutarate + proton + Nicotinamide adenine dinucleotide phosphate - reduced + Ammonium  (cytosol)
   Genes: 889738.3.2982_8.peg
   MetaNetX MNXR82980

6. 4-aminobutyrate transaminase, EC 2.6.1.19
   4-Aminobutanoate + 2-Oxoglutarate => L-glutamate + Succinic semialdehyde  (cytosol)
   Genes: ABTJ_RS01020

7. L-Glutamate:NADP+ oxidoreductase (transaminating), EC 1.4.1.13
   2 L-glutamate + Nicotinamide adenine dinucleotide phosphate <=> 2-Oxoglutarate + L-glutamine + proton + Nicotinamide adenine dinucleotide phosphate - reduced  (cytosol)
   Genes: ABTJ_RS01510 and ABTJ_RS01505
   MetaNetX MNXR31609

8. glutamate synthase (NADH2), EC 1.4.1.13
   2-Oxoglutarate + L-glutamine + proton + Nicotinamide adenine dinucleotide - reduced => 2 L-glutamate + Nicotinamide adenine dinucleotide  (cytosol)
   Genes: 889738.3.546_1.peg or 889738.3.547_2.peg
   MetaNetX MNXR31608

9. 1-pyrroline-5-carboxylate dehydrogenase, EC 1.5.1.12
   1-Pyrroline-5-carboxylate + 2 Water + Nicotinamide adenine dinucleotide => L-glutamate + proton + Nicotinamide adenine dinucleotide - reduced  (cytosol)
   Genes: ABTJ_RS10510
   MetaNetX MNXR69619

10. 1-pyrroline-5-carboxylate dehydrogenase, EC 1.5.1.12
   L-Glutamate 5-semialdehyde + Water + Nicotinamide adenine dinucleotide => L-glutamate + 2 proton + Nicotinamide adenine dinucleotide - reduced  (cytosol)
   Genes: ABTJ_RS10510
   MetaNetX MNXR32297